phaeogem Phytophthora infestans: mixed acid fermentation
Organism: Phytophthora infestans
11 reactions and 71 genes.

reaction | equation | compartment | EC | gene rule | PMID
ATP:acetate phosphotransferase | ATP + acetate ⇌ ADP + acetyl phosphate | cytosol | - | PITG_18248T0 | -
Acetyl-CoA:orthophosphate acetyltransferase | phosphate + acetyl-CoA ⇌ acetyl phosphate + CoA | cytosol | - | (PITG_19183T0) or (PITG_07574T0) or (PITG_15242T0 and PITG_15243T0) | -
Ethanol:NAD+ oxidoreductase | ethanol + NAD+ ⇌ acetaldehyde + NADH + H+ | cytosol | - | (PITG_10293T0 and PITG_11293T0 and PITG_11295T0 and PITG_10292T0 and PITG_11294T0 and PITG_10290T0) or (PITG_08677T0 and PITG_08679T0) or (PITG_08643T0) or (PITG_21743T0 and PITG_08866T0 and PITG_08843T0 and PITG_08867T0 and PITG_00972T0 and PITG_08846T0 and PITG_08842T0 and PITG_21585T0 and PITG_02188T0 and PITG_08869T0 and PITG_17045T0 and PITG_10855T0 and PITG_08845T0 and PITG_11623T0 and PITG_21744T0 and PITG_17046T0 and PITG_08844T0 and PITG_17850T0 and PITG_08803T0) or (PITG_05373T0) or (PITG_20629T0) or (PITG_02428T0) or (PITG_22627T0) or (PITG_09003T0) or (PITG_17667T0) | -
D-lactate dehydrogenase | (R)-lactate + NAD+ ⇌ pyruvate + NADH + H+ | cytosol | - | (PITG_05556T0 and PITG_05555T0 and PITG_05553T0) or (PITG_01407T0 and PITG_01408T0) | -
(S)-Malate hydro-lyase | (S)-malate ⇌ fumarate + H2O | cytosol | - | (PITG_00117T0) or (PITG_06604T0) | -
FRD | a menaquinol + fumarate ⇌ a menaquinone + succinate | cytosol | - | (PITG_10951T0 and PITG_17237T0) or (PITG_18354T0) or (PITG_12905T0) or (PITG_11138T0) or (PITG_16480T0) or (PITG_08330T0) or (PITG_19550T0) or (PITG_19547T0) | -
IDH (ambiguous) | D-threo-isocitrate + NADP+ ⇌ 2-oxoglutarate + CO2 + NADPH | cytosol | - | (PITG_07056T0) or (PITG_04441T0) or (PITG_23158T0) | -
(S)-malate:NAD+ oxidoreductase | (S)-malate + NAD+ ⇌ oxaloacetate + NADH + H+ | cytosol | - | (PITG_21153T0 and PITG_13614T0) or (PITG_15476T0) or (PITG_03916T0) or (PITG_11088T0) or (PITG_13614T0) | -
Citrate oxaloacetate-lyase ((pro-3S)-CH2COO- -> acetyl-CoA) | acetyl-CoA + H2O + oxaloacetate → citrate + CoA + H+ | cytosol | - | PITG_02049T0 | -
phosphoenolpyruvate carboxylase | phosphoenolpyruvate + hydrogencarbonate → phosphate + oxaloacetate | cytosol | - | PITG_00165T0 | -
ATP:pyruvate O2-phosphotransferase | H+ + phosphoenolpyruvate + ADP → ATP + pyruvate | cytosol | - | (PITG_07405T0) or (PITG_09393T0 and PITG_09394T0 and PITG_09400T0) or (PITG_16335T0) or (PITG_02757T0) | -